tryptophan biosynthesis in an organism or community that the file does not name
Subsystem of Oxford Tomato Core Model (nadinetoepfer/mmon-gcm), a genome-scale metabolic model of an organism or community that the file does not name. It holds 6 reactions.

1. ANTHRANSYN-RXN:Anthranilate synthase, EC 4.1.3.27
   L-Glutamine + Chorismate <-> H+ + Anthranilate + L-Glutamate + Pyruvate  (plastid)

2. PRTRANS-RXN:Anthranilate phosphoribosyltransferase, EC 2.4.2.18
   0.55 PPi + 0.65 H+ + 0.45 bPPI + N-5-PHOSPHORIBOSYL-ANTHRANILATE <-> Anthranilate + 0.8 PRPP + 0.2 aPRPP  (plastid)

3. PRAISOM-RXN:Phosphoribosylanthranilate isomerase, EC 5.3.1.24
   N-5-PHOSPHORIBOSYL-ANTHRANILATE -> CARBOXYPHENYLAMINO-DEOXYRIBULOSE-P  (plastid)

4. IGPSYN-RXN:NIL, EC 4.1.1.48
   H+ + CARBOXYPHENYLAMINO-DEOXYRIBULOSE-P -> CARBON-DIOXIDE + H2O + INDOLE-3-GLYCEROL-P  (plastid)

5. RXN0-2381:NIL
   INDOLE-3-GLYCEROL-P <-> indol + Glyceraldehyde3-phosphate  (plastid)

6. RXN0-2382:NIL, EC 4.2.1.20
   indol + L-Serine -> H2O + L-Tryptophan  (plastid)